One subsystem of tarmod2 (hongzhonglu/AlphaGEM), a genome-scale metabolic model of Saccharomyces cerevisiae S288C: 16 reactions and 9 genes.

reaction | equation | compartment | EC | gene rule | PMID
thiamin diphosphatase | 2 H2O + TDP -> H+ + 2 phosphate + thiamine | extracellular space | 3.1.3.2 | Q5AMR2 or A0A1D8PS71 or Q59UY6 | -
thiamin phosphatase | H2O + TMP -> phosphate + thiamine | extracellular space | 3.1.3.2 | Q5AMR2 or A0A1D8PS71 or Q59UY6 | -
4-amino-5-hydroxymethyl-2-methylpyrimidine synthetase | 5'-phosphoribosyl-5-aminoimidazole -> 4-amino-5-hydroxymethyl-2-methylpyrimidine + glycolaldehyde + H+ + phosphate | cytosol | - | Q5A3Y5 | -
hydroxymethylpyrimidine kinase (ATP) | 4-amino-5-hydroxymethyl-2-methylpyrimidine + ATP -> 4-amino-2-methyl-5-phosphomethylpyrimidine + ADP + H+ | cytosol | 2.7.1.49, 2.7.4.7 | A0A1D8PH02 | -
phosphomethylpyrimidine kinase | 4-amino-2-methyl-5-phosphomethylpyrimidine + ATP -> 4-amino-2-methyl-5-diphosphomethylpyrimidine + ADP | cytosol | 2.7.1.49, 2.7.4.7 | A0A1D8PH02 | 10383756
thiamine-phosphate diphosphorylase | 4-amino-2-methyl-5-diphosphomethylpyrimidine + 4-methyl-5-(2-phosphonooxyethyl)thiazole + H+ -> diphosphate + TMP | cytosol | 2.5.1.3, 2.7.1.50 | Q5AEJ1 | -
thiamin phosphatase | H2O + TMP -> phosphate + thiamine | cytosol | - | Q5AMR2 or A0A1D8PS71 or Q59UY6 | -
thiamine diphosphokinase | ATP + thiamine -> AMP + H+ + TDP | cytosol | 2.7.6.2 | A0A1D8PNT8 | -
thiamine-diphosphate kinase | ATP + TDP -> ADP + thiamine(1+) triphosphate(4-) | cytosol | 2.7.6.2 | A0A1D8PNT8 | -
thiaminase | H2O + thiamine -> 4-amino-5-hydroxymethyl-2-methylpyrimidine + 5-(2-hydroxyethyl)-4-methylthiazole + H+ | cytosol | - | - | -
hydroxyethylthiazole kinase | 5-(2-hydroxyethyl)-4-methylthiazole + ATP -> 4-methyl-5-(2-phosphonooxyethyl)thiazole + ADP + H+ | cytosol | 2.5.1.3, 2.7.1.50 | Q5AEJ1 | -
thiamine-phosphate kinase | ATP + TMP -> ADP + TDP | cytosol | - | - | -
thiazole phosphate synthesis (ribose 5-phosphate) | H+ + L-cysteine + L-glycine + O-acetyl-L-homoserine + ribose-5-phosphate -> 4-methyl-5-(2-phosphonooxyethyl)thiazole + acetate + ammonium + CO2 + gamma-aminobutyrate + 3 H2O + pyruvate | cytosol | - | - | -
thiazole phosphate synthesis (xylulose 5-phosphate) | D-xylulose 5-phosphate + H+ + L-cysteine + L-glycine + O-acetyl-L-homoserine -> 4-methyl-5-(2-phosphonooxyethyl)thiazole + acetate + ammonium + CO2 + gamma-aminobutyrate + 3 H2O + pyruvate | cytosol | - | - | -
L-cysteine:sulfur-acceptor sulfurtransferase | (sulfur carrier)-H + L-cysteine <-> L-alanine + (sulfur carrier)-SH | mitochondrion | 2.8.1.7 | P87185 | -
Thiamine thiazole synthase (Thiazole biosynthetic enzyme) | L-glycine + NAD + Sulfur donor <-> 3 H2O + nicotinamide + ADP-5-ethyl-4-methylthiazole-2-carboxylate | cytosol | - | Q5ANB7 | -

Genes: Q5AEJ1, A0A1D8PH02, Q5AMR2, A0A1D8PS71, Q59UY6, A0A1D8PNT8, Q5A3Y5, P87185, Q5ANB7

Subsystem: Thiamine metabolism